Galactose metabolism in Acinetobacter radioresistens NIPH 2130
Subsystem of AGORA 1.03 Acinetobacter radioresistens NIPH 2130, a genome-scale metabolic model of Acinetobacter radioresistens NIPH 2130. It holds 3 reactions and 5 genes.

reaction | equation | compartment | EC | gene rule | PMID
DDPGALA: 2-dehydro-3-deoxy-6-phosphogalactonate aldolase | 2-Dehydro-3-deoxy-D-galactonate 6-phosphate <=> Glyceraldehyde 3-phosphate + pyruvate | cytosol | 4.1.2.21, 4.1.2.55 | g.31202.CDS.803 | -
GALU: UTP-Glucose-1-Phosphate Uridylyltransferase | D-Glucose 1-phosphate + H+ + UTP <=> Diphosphate + UDPglucose | cytosol | - | g.31202.CDS.1284 | -
UDPG4E: UDPglucose 4-Epimerase | UDPglucose <=> UDP-D-galactose(2-) | cytosol | 5.1.3.2 | g.31202.CDS.1126 or g.31202.CDS.1610 or g.31202.CDS.826 | -

Genes: g.31202.CDS.803, g.31202.CDS.1284, g.31202.CDS.1126, g.31202.CDS.1610, g.31202.CDS.826